One subsystem of BF_RA_Cellulose (itsamit/BovineGut), a genome-scale metabolic model of an organism or community that the file does not name: 39 reactions and 31 genes.
The model file names no subsystems; reactions are grouped by the subsystem or pathway that their identifiers have in BiGG, VMH, KEGG or MetaCyc, so a group may be only a fragment of its pathway.

1. L arogenate NADP plus oxidoreductase, EC 1.3.1.78, 1.3.1.79
   Pretyrosine + NADP -> L-Tyrosine + NADPH + CO2  (c0ra)
   Genes: fig|6666666.1104744.peg.1283

2. ATP:shikimate 3-phosphotransferase, EC 2.7.1.71
   Shikimate + ATP <-> 3-phosphoshikimate + ADP + H+  (c0ra)
   Genes: fig|6666666.1104744.peg.152

3. Phosphoenolpyruvate:3-phosphoshikimate 5-O-(1-carboxyvinyl)-transferase, EC 2.5.1.19
   Phosphoenolpyruvate + 3-phosphoshikimate -> Phosphate + 5-O--1-Carboxyvinyl-3-phosphoshikimate  (c0ra)

4. 5 O 1 Carboxyvinyl 3 phosphoshikimate phosphate lyase chorismate forming, EC 4.2.3.5
   5-O--1-Carboxyvinyl-3-phosphoshikimate -> Phosphate + Chorismate  (c0ra)
   Genes: fig|6666666.1104744.peg.411

5. Chorismate pyruvate-lyase (amino-accepting), EC 4.1.3.27
   Chorismate + L-Glutamine -> Anthranilate + Pyruvate + L-Glutamate + H+  (c0ra)
   Genes: (fig|6666666.1104744.peg.1867) and unknown gene

6. N 5 Phospho D ribosylanthranilate pyrophosphate phosphoribosyl transferase, EC 2.4.2.18
   Anthranilate + PRPP -> PPi + H+ + N-5-phosphoribosyl-anthranilate  (c0ra)
   Genes: fig|6666666.1104744.peg.1866

7. N-(5-Phospho-beta-D-ribosyl)anthranilate ketol-isomerase, EC 5.3.1.24
   N-5-phosphoribosyl-anthranilate <-> 1-(2-carboxyphenylamino)-1-deoxyribulose 5-phosphate  (c0ra)
   Genes: fig|6666666.1104744.peg.2019

8. 1 2 Carboxyphenylamino 1 deoxy D ribulose 5 phosphate carboxy lyasecyclizing, EC 4.1.1.48
   H+ + 1-(2-carboxyphenylamino)-1-deoxyribulose 5-phosphate -> H2O + CO2 + Indoleglycerol phosphate  (c0ra)
   Genes: fig|6666666.1104744.peg.1865

9. 1S 2R 1 C indol 3 ylglycerol 3 phosphate D glyceraldehyde 3 phosphate lyase, EC 4.1.2.8, 4.2.1.20
   Indoleglycerol phosphate <-> Glyceraldehyde3-phosphate + indol  (c0ra)
   Genes: (fig|6666666.1104744.peg.1863) and (fig|6666666.1104744.peg.1862)

10. L serine hydro lyase adding indole L tryptophan forming, EC 4.2.1.122, 4.2.1.20
   L-Serine + indol -> L-Tryptophan + H2O  (c0ra)
   Genes: (fig|6666666.1104744.peg.1862) and (fig|6666666.1104744.peg.1863)

11. chorismate pyruvate lyase amino accepting anthranilate forming, EC 4.1.3.27
   NH3 + Chorismate -> H2O + Pyruvate + H+ + Anthranilate  (c0ra)
   Genes: unknown gene and (fig|6666666.1104744.peg.1867)

12. Chorismate pyruvatemutase, EC 5.4.99.5
   Chorismate -> Prephenate  (c0ra)

13. prephenate hydro lyase decarboxylating phenylpyruvate forming, EC 4.2.1.51, 4.2.1.91
   Prephenate + H+ -> Phenylpyruvate + H2O + CO2  (c0ra)
   Genes: fig|6666666.1104744.peg.3205

14. Prephenate:NAD+ oxidoreductase(decarboxylating), EC 1.3.1.12
   NAD + Prephenate -> NADH + CO2 + p-hydroxyphenylpyruvate  (c0ra)

15. Shikimate NADP plus 3 oxidoreductase, EC 1.1.1.25, 1.1.1.282
   NADP + Shikimate <-> 3-Dehydroshikimate + NADPH + H+  (c0ra)
   Genes: fig|6666666.1104744.peg.21

16. Phosphoenolpyruvate D erythrose 4 phosphate C 1 carboxyvinyltransferase phosphate hydrolysing 2 carboxy 2 oxoethyl forming, EC 2.5.1.54, 4.1.2.15
   H2O + Phosphoenolpyruvate + D-Erythrose4-phosphate -> Phosphate + DAHP  (c0ra)
   Genes: unknown gene and (fig|6666666.1104744.peg.253) and unknown gene

17. 2 Dehydro 3 deoxy D arabino heptonate 7 phosphate phosphate lyase cyclyzing, EC 4.2.3.4
   DAHP -> 5-Dehydroquinate + Phosphate  (c0ra)
   Genes: fig|6666666.1104744.peg.404

18. 3-Dehydroquinate hydro-lyase, EC 4.2.1.10
   5-Dehydroquinate -> H2O + 3-Dehydroshikimate  (c0ra)
   Genes: fig|6666666.1104744.peg.471

19. L-arogenate:NAD+ oxidoreductase, EC 1.3.1.43, 1.3.1.79
   NAD + Pretyrosine -> NADH + CO2 + L-Tyrosine  (c0ra)
   Genes: fig|6666666.1104744.peg.1283

20. ATP:shikimate 3-phosphotransferase, EC 2.7.1.71
   Shikimate + ATP <-> 3-phosphoshikimate + ADP + H+  (c0bf)
   Genes: fig|6666666.1032887.peg.3744 or fig|6666666.1032887.peg.623

21. Phosphoenolpyruvate:3-phosphoshikimate 5-O-(1-carboxyvinyl)-transferase, EC 2.5.1.19
   Phosphoenolpyruvate + 3-phosphoshikimate <-> Phosphate + 5-O--1-Carboxyvinyl-3-phosphoshikimate  (c0bf)

22. 5 O 1 Carboxyvinyl 3 phosphoshikimate phosphate lyase chorismate forming, EC 4.2.3.5
   5-O--1-Carboxyvinyl-3-phosphoshikimate -> Phosphate + Chorismate  (c0bf)
   Genes: fig|6666666.1032887.peg.41

23. Chorismate pyruvate-lyase (amino-accepting), EC 4.1.3.27
   Chorismate + L-Glutamine -> Anthranilate + Pyruvate + L-Glutamate + H+  (c0bf)
   Genes: (fig|6666666.1032887.peg.937) and (fig|6666666.1032887.peg.938)

24. N 5 Phospho D ribosylanthranilate pyrophosphate phosphoribosyl transferase, EC 2.4.2.18
   Anthranilate + PRPP -> PPi + H+ + N-5-phosphoribosyl-anthranilate  (c0bf)
   Genes: fig|6666666.1032887.peg.3305

25. N-(5-Phospho-beta-D-ribosyl)anthranilate ketol-isomerase, EC 5.3.1.24
   N-5-phosphoribosyl-anthranilate <-> 1-(2-carboxyphenylamino)-1-deoxyribulose 5-phosphate  (c0bf)
   Genes: fig|6666666.1032887.peg.3303

26. 1 2 Carboxyphenylamino 1 deoxy D ribulose 5 phosphate carboxy lyasecyclizing, EC 4.1.1.48
   H+ + 1-(2-carboxyphenylamino)-1-deoxyribulose 5-phosphate -> H2O + CO2 + Indoleglycerol phosphate  (c0bf)
   Genes: fig|6666666.1032887.peg.3304

27. 1S 2R 1 C indol 3 ylglycerol 3 phosphate D glyceraldehyde 3 phosphate lyase, EC 4.1.2.8, 4.2.1.20
   Indoleglycerol phosphate <-> Glyceraldehyde3-phosphate + indol  (c0bf)
   Genes: (fig|6666666.1032887.peg.3302) and (fig|6666666.1032887.peg.3301)

28. L serine hydro lyase adding indole L tryptophan forming, EC 4.2.1.122, 4.2.1.20
   L-Serine + indol -> L-Tryptophan + H2O  (c0bf)
   Genes: (fig|6666666.1032887.peg.3302) and (fig|6666666.1032887.peg.3301)

29. chorismate pyruvate lyase amino accepting anthranilate forming, EC 4.1.3.27
   NH3 + Chorismate -> H2O + Pyruvate + H+ + Anthranilate  (c0bf)
   Genes: (fig|6666666.1032887.peg.937) and (fig|6666666.1032887.peg.938)

30. Chorismate pyruvatemutase, EC 5.4.99.5
   Chorismate -> Prephenate  (c0bf)

31. Prephenate:NAD+ oxidoreductase(decarboxylating), EC 1.3.1.12
   Prephenate + NAD -> p-hydroxyphenylpyruvate + NADH + CO2  (c0bf)
   Genes: fig|6666666.1032887.peg.2375

32. Prephenate:NADP+ oxidoreductase(decarboxylating), EC 1.3.1.13
   NADP + Prephenate -> NADPH + CO2 + p-hydroxyphenylpyruvate  (c0bf)
   Genes: fig|6666666.1032887.peg.2375

33. prephenate hydro lyase decarboxylating phenylpyruvate forming, EC 4.2.1.51, 4.2.1.91
   H+ + Prephenate -> Phenylpyruvate + H2O + CO2  (c0bf)
   Genes: fig|6666666.1032887.peg.957 or fig|6666666.1032887.peg.3545

34. L arogenate 2 oxoglutarate aminotransferase, EC 2.6.1.57, 2.6.1.78
   Pretyrosine + Oxaloacetate <-> L-Aspartate + Prephenate  (c0bf)
   Genes: fig|6666666.1032887.peg.4031

35. L arogenate hydro lyase decarboxylating L phenylalanine forming, EC 4.2.1.51, 4.2.1.91
   H+ + Pretyrosine -> H2O + CO2 + L-Phenylalanine  (c0bf)
   Genes: fig|6666666.1032887.peg.3545

36. Phosphoenolpyruvate D erythrose 4 phosphate C 1 carboxyvinyltransferase phosphate hydrolysing 2 carboxy 2 oxoethyl forming, EC 2.5.1.54, 4.1.2.15
   H2O + Phosphoenolpyruvate + D-Erythrose4-phosphate -> Phosphate + DAHP  (c0bf)
   Genes: unknown genes and (fig|6666666.1032887.peg.923)

37. 2 Dehydro 3 deoxy D arabino heptonate 7 phosphate phosphate lyase cyclyzing, EC 4.2.3.4
   DAHP -> 5-Dehydroquinate + Phosphate  (c0bf)
   Genes: fig|6666666.1032887.peg.1113

38. 3-Dehydroquinate hydro-lyase, EC 4.2.1.10
   5-Dehydroquinate -> 3-Dehydroshikimate + H2O  (c0bf)
   Genes: fig|6666666.1032887.peg.622

39. Shikimate:NADP+ 3-oxidoreductase, EC 1.1.1.25, 1.1.1.282
   NADP + Shikimate <-> NADPH + H+ + 3-Dehydroshikimate  (c0bf)

Subsystem: Phenylalanine, tyrosine and tryptophan biosynthesis